Folate Metabolism in Escherichia coli (genome 562.19823)
Subsystem of BiGGr 562_19823, a genome-scale metabolic model of Escherichia coli (genome 562.19823). It holds 7 reactions and 8 genes.
The model file names no subsystems; reactions are grouped by the subsystem or pathway that their identifiers have in BiGG, VMH, KEGG or MetaCyc, so a group may be only a fragment of its pathway.

1. Glycolaldehyde dehydrogenase, EC 1.2.1.21
   (Z)-1,2-ethenediol + H2O + NAD(1-) -> glycolate + 2 hydron + NADH(2-)  (cytosol)
   Genes: NOBPDFOK_03158

2. methenyltetrahydrofolate cyclohydrolase, EC 1.5.1.15, 3.5.4.9
   H2O + (6R)-5,10-methenyltetrahydrofolate <-> (6R)-10-formyltetrahydrofolate(2-) + hydron  (cytosol)
   Genes: NOBPDFOK_04019

3. formyltetrahydrofolate deformylase, EC 3.5.1.10
   (6R)-10-formyltetrahydrofolate(2-) + H2O -> formate + hydron + (6S)-5,6,7,8-tetrahydrofolate(2-)  (cytosol)
   Genes: NOBPDFOK_03330

4. formate-tetrahydrofolate ligase, EC 6.3.4.3
   ATP(4-) + formate + (6S)-5,6,7,8-tetrahydrofolate(2-) -> (6R)-10-formyltetrahydrofolate(2-) + ADP(3-) + phosphate  (cytosol)

5. Glycine Cleavage System, EC 1.4.4.2, 1.8.1.4, 2.1.2.10
   glycine + NAD(1-) + (6S)-5,6,7,8-tetrahydrofolate(2-) -> CO2 + (6R)-5,10-methylenetetrahydrofolate(2-) + NADH(2-) + ammonium  (cytosol)
   Genes: NOBPDFOK_01511 and NOBPDFOK_01512 and NOBPDFOK_04489 and NOBPDFOK_01510

6. methylenetetrahydrofolate dehydrogenase (NADP), EC 1.5.1.5
   (6R)-5,10-methylenetetrahydrofolate(2-) + NADP(3-) <-> (6R)-5,10-methenyltetrahydrofolate + NADPH(4-)  (cytosol)
   Genes: NOBPDFOK_04019

7. Aminomethyltransferase, EC 2.1.2.10
   H2O + (6R)-5,10-methenyltetrahydrofolate -> (6S)-5-formyltetrahydrofolate(2-) + hydron  (cytosol)
   Genes: NOBPDFOK_01868

Genes: NOBPDFOK_03330, NOBPDFOK_01511, NOBPDFOK_01512, NOBPDFOK_04489, NOBPDFOK_01510, NOBPDFOK_04019, NOBPDFOK_03158, NOBPDFOK_01868